17514 (SBRG/Pseudomonas_putida_GEMs): Cysteine Metabolism
Organism: an organism or community that the file does not name
12 reactions and 20 genes.
The model file names no subsystems; reactions are grouped by the subsystem or pathway that their identifiers have in BiGG, VMH, KEGG or MetaCyc, so a group may be only a fragment of its pathway.

1. adenylyl sulfate kinase, EC 2.7.1.25
   Adenosine 5'-phosphosulfate + ATP => ADP + H+ + 3'-Phosphoadenylyl sulfate  (cytosol)
   Genes: PP_1303 and PP_1304

2. phosphoadenylyl sulfate reductase thioredoxin, EC 1.8.4.8
   3'-Phosphoadenylyl sulfate + Reduced thioredoxin => 2 H+ + Adenosine 3',5'-bisphosphate + Sulfite + Oxidized thioredoxin  (cytosol)
   Genes: (PP_2328 and PP_0510) or (PP_2328 and PP_5069) or (PP_2328 and PP_5215)

3. 3 5 bisphosphate nucleotidase, EC 3.1.3.7
   H2O + Adenosine 3',5'-bisphosphate => AMP + Phosphate  (cytosol)
   Genes: 12633_00284

4. S sulfo L cysteine sulfite lyase
   2 Reduced glutathione + S-Sulfo-L-cysteine <=> L-Cysteine + Oxidized glutathione + H+ + Sulfite  (cytosol)

5. Cysteine Desulfhydrase, EC 4.1.99.1
   L-Cysteine + H2O => Hydrogen sulfide + Ammonium + Pyruvate  (cytosol)

6. cysteine synthase, EC 2.5.1.47, 2.5.1.65
   O-Acetyl-L-serine + Hydrogen sulfide => Acetate + L-Cysteine + H+  (cytosol)
   Genes: PP_4571 or PP_1654

7. sulfite reductase NADPH2, EC 1.8.2.2
   5 H+ + 3 NADPH + Sulfite => 3 H2O + Hydrogen sulfide + 3 NADP+  (cytosol)
   Genes: (PP_2371 and PP_0860) or 12633_00924 or 12633_04642

8. phosphoadenylyl sulfate reductase glutaredoxin, EC 1.8.4.8
   Glutaredoxin (reduced) + 3'-Phosphoadenylyl sulfate => Glutaredoxin (oxidized) + 2 H+ + Adenosine 3',5'-bisphosphate + Sulfite  (cytosol)
   Genes: PP_2328 and PP_5054

9. alanyl aminopeptidase cys gly, EC 3.4.11.2
   Cys Gly + H2O => L-Cysteine + Glycine  (cytosol)
   Genes: PP_2017 or PP_0980

10. L cysteine sulfinic acid desulfurase, EC 4.1.1.12
   3-Sulfino-L-alanine + 2 H+ => L-Alanine + Sulfur dioxide  (cytosol)
   Genes: PP_1529

11. serine O acetyltransferase, EC 2.3.1.30
   Acetyl-CoA + L-Serine <=> O-Acetyl-L-serine + CoA  (cytosol)
   Genes: PP_0228 or 12633_00903 or 12633_02846

12. cysteine synthase S sulfo L cysteine, EC 2.5.1.47
   O-Acetyl-L-serine + Thiosulfate => Acetate + S-Sulfo-L-cysteine  (cytosol)
   Genes: PP_1654

Genes: PP_1303, PP_1304, PP_2017, PP_0980, 12633_00284, PP_4571, PP_1654, PP_1529, PP_2328, PP_0510, PP_5069, PP_5215, PP_5054, PP_0228, 12633_00903, 12633_02846, PP_2371, PP_0860, 12633_00924, 12633_04642